Pentose and glucuronate interconversions in Latilactobacillus sakei
Subsystem of Lactobacillus sakei strain J54 (Tjmoutinho/Lactobacillus), a genome-scale metabolic model of Latilactobacillus sakei. It holds 12 reactions and 13 genes.
The model file names no subsystems; reactions are grouped by the subsystem or pathway that their identifiers have in BiGG, VMH, KEGG or MetaCyc, so a group may be only a fragment of its pathway.

1. ATP:D-ribulose 5-phosphotransferase, EC 2.7.1.16, 2.7.1.47
   ATP + D-Ribulose <-> ADP + H+ + D-Ribulose5-phosphate  (cytosol)
   Genes: 1599__SBML_DOTGSBML_DOT__peg_._1936 or 1599__SBML_DOTGSBML_DOT__peg_._58

2. D-xylose aldose-ketose-isomerase, EC 5.3.1.5
   Xylose <-> D-Lyxulose  (cytosol)
   Genes: 1599__SBML_DOTGSBML_DOT__peg_._1240

3. UTP:alpha-D-glucose-1-phosphate uridylyltransferase, EC 2.7.7.9
   UTP + Glucose-1-phosphate <-> PPi + UDP-glucose  (cytosol)
   Genes: 1599__SBML_DOTGSBML_DOT__peg_._1569

4. rxn05122, EC 3.2.1.67
   H2O + Digalacturonate <-> 2 D-Galacturonate  (cytosol)
   Genes: 1599__SBML_DOTGSBML_DOT__peg_._1863

5. D-Galacturonate aldose-ketose-isomerase, EC 5.3.1.12
   D-Galacturonate <-> D-Tagaturonate  (cytosol)
   Genes: 1599__SBML_DOTGSBML_DOT__peg_._124

6. L-Arabitol:NADP+ 1-oxidoreductase, EC 1.1.1.21
   NADP + L-Lyxitol <-> NADPH + H+ + L-Arabinose  (cytosol)
   Genes: 1599__SBML_DOTGSBML_DOT__peg_._258 or 1599__SBML_DOTGSBML_DOT__peg_._31

7. L-Arabinose aldose-ketose-isomerase, EC 5.3.1.4
   L-Arabinose <-> L-Ribulose  (cytosol)
   Genes: 1599__SBML_DOTGSBML_DOT__peg_._1934 or 1599__SBML_DOTGSBML_DOT__peg_._1200

8. ATP:L-ribulose 5-phosphotransferase, EC 2.7.1.16
   ATP + L-Ribulose <-> ADP + H+ + L-ribulose-5-phosphate  (cytosol)
   Genes: 1599__SBML_DOTGSBML_DOT__peg_._1936

9. L-ribulose-5-phosphate 4-epimerase, EC 5.1.3.4
   L-ribulose-5-phosphate <-> D-Xylulose5-phosphate  (cytosol)
   Genes: 1599__SBML_DOTGSBML_DOT__peg_._1935

10. L-ribulose-5-phosphate 3-epimerase, EC 5.-.-.-, 5.1.3.1, 5.1.3.22
   L-ribulose-5-phosphate <-> L-Xylulose 5-phosphate  (cytosol)
   Genes: 1599__SBML_DOTGSBML_DOT__peg_._818

11. D-glucuronate aldose-ketose-isomerase, EC 5.3.1.12
   Glucuronate <-> D-Fructuronate  (cytosol)
   Genes: 1599__SBML_DOTGSBML_DOT__peg_._124

12. L-xylulose 1-phosphate glycolaldehyde-lyase (glycerone-phosphate-forming), EC 4.1.2.19
   L-Xylulose 1-phosphate <-> Glycerone-phosphate + Glycolaldehyde  (cytosol)
   Genes: 1599__SBML_DOTGSBML_DOT__peg_._305

Genes: 1599__SBML_DOTGSBML_DOT__peg_._1935, 1599__SBML_DOTGSBML_DOT__peg_._1936, 1599__SBML_DOTGSBML_DOT__peg_._58, 1599__SBML_DOTGSBML_DOT__peg_._1934, 1599__SBML_DOTGSBML_DOT__peg_._1200, 1599__SBML_DOTGSBML_DOT__peg_._1240, 1599__SBML_DOTGSBML_DOT__peg_._1569, 1599__SBML_DOTGSBML_DOT__peg_._1863, 1599__SBML_DOTGSBML_DOT__peg_._124, 1599__SBML_DOTGSBML_DOT__peg_._818, 1599__SBML_DOTGSBML_DOT__peg_._258, 1599__SBML_DOTGSBML_DOT__peg_._31, 1599__SBML_DOTGSBML_DOT__peg_._305